One subsystem of 161 (SBRG/bigg_models), a genome-scale metabolic model of an organism or community that the file does not name: 7 reactions and 3 genes.

reaction | equation | compartment | EC | gene rule | PMID
Tartrate facilitated transport periplasm | L-tartrate [periplasm] ⇌ L-tartrate [cytosol] | several | - | - | -
Aminoimidazole riboside facilitated transport periplasm | Aminoimidazole-riboside [periplasm] ⇌ Aminoimidazole-riboside [cytosol] | several | - | - | -
L cystine uptake via ABC system periplasm | ATP [cytosol] + L-Cystine [periplasm] + H2O [cytosol] → Phosphate [cytosol] + H+ [cytosol] + ADP [cytosol] + L-Cystine [cytosol] | several | 3.6.3.21 | - | -
Salmochelin S4 transport via ABC system periplasm | ATP [cytosol] + Salmochelin-S4 [cytosol] + H2O [cytosol] → Phosphate [cytosol] + H+ [cytosol] + ADP [cytosol] + Salmochelin-S4 [periplasm] | several | - | SDY_1025 | -
Oxaloacetate transport via proton symport 2 H  periplasm | 2 H+ [periplasm] + Oxaloacetate [periplasm] → 2 H+ [cytosol] + Oxaloacetate [cytosol] | several | - | SDY_4548 | -
Enterochelin transport2 via ABC system periplasm | Enterochelin [cytosol] + H2O [cytosol] + ATP [cytosol] → Enterochelin [periplasm] + Phosphate [cytosol] + H+ [cytosol] + ADP [cytosol] | several | - | SDY_1025 | -
4 hydroxyphenylacetate transport in via proton symport periplasm | 4-Hydroxyphenylacetate [periplasm] + H+ [periplasm] → H+ [cytosol] + 4-Hydroxyphenylacetate [cytosol] | several | - | garP | -

Subsystem: Transport Inner Membrane